Pathway: Glutathione metabolism - Brevibacillus sp. NSP2.1
KEGG pathway brep00480
Organism: Brevibacillus sp. NSP2.1 (Prokaryotes > Bacteria > Bacilli > Brevibacillus)
Derived from the reference map by orthology, which does not show that the pathway is active here.
Only part of this genome's gene assignments is listed here.
Class: Metabolism > Metabolism of other amino acids

[Reactions]
- Glutathione => Cys-Gly + L-Glutamate. Glutathione + H2O <=> Cys-Gly + L-Glutamate (R00494, EC 3.4.19.13). Catalysed by gamma-glutamyltranspeptidase / glutathione hydrolase: ggt (M655_002205), ggt (M655_011150), ggt (M655_024550).
- Glutathione + L-Amino acid => (5-L-Glutamyl)-L-amino acid + Cys-Gly. Glutathione + L-Amino acid <=> Cys-Gly + (5-L-Glutamyl)-L-amino acid (R01262, EC 2.3.2.2). Catalysed by gamma-glutamyltranspeptidase / glutathione hydrolase: ggt.
- R-S-Glutathione => R-S-Cysteinylglycine + L-Glutamate. R-S-Glutathione + H2O <=> R-S-Cysteinylglycine + L-Glutamate (R03916, EC 2.3.2.2). Catalysed by gamma-glutamyltranspeptidase / glutathione hydrolase: ggt.
- NADP+ => NADPH. Isocitrate + NADP+ <=> 2-Oxoglutarate + CO2 + NADPH + H+ (R00267, EC 1.1.1.42). Catalysed by isocitrate dehydrogenase: icd (M655_020630).
- NADP+ => NADPH. 6-Phospho-D-gluconate + NADP+ <=> D-Ribulose 5-phosphate + CO2 + NADPH + H+ (R01528, EC 1.1.1.44). Catalysed by 6-phosphogluconate dehydrogenase: gnd (M655_014030).
- NADP+ => NADPH. beta-D-Glucose 6-phosphate + NADP+ <=> D-Glucono-1,5-lactone 6-phosphate + NADPH + H+ (R02736, EC 1.1.1.363, 1.1.1.49). Catalysed by glucose-6-phosphate 1-dehydrogenase: M655_010665.
- Putrescine => Spermidine. S-Adenosylmethioninamine + Putrescine <=> 5'-Methylthioadenosine + Spermidine (R01920, EC 2.5.1.16). Catalysed by spermidine synthase: speE (M655_002395).
- Cadaverine => Aminopropylcadaverine. S-Adenosylmethioninamine + Cadaverine <=> 5'-Methylthioadenosine + Aminopropylcadaverine (R08359, EC 2.5.1.16). Catalysed by spermidine synthase: speE.
